One subsystem of E. coli iJR904 (bioasp/meneco-pp), a genome-scale metabolic model of an organism or community that the file does not name: 188 reactions (part 2 of 2).
The model file names no subsystems; reactions are grouped by the subsystem or pathway that their identifiers have in BiGG, VMH, KEGG or MetaCyc, so a group may be only a fragment of its pathway.

99. Lysophospholipase L1 (2-acylglycerophosphotidate, n-C18:1) (periplasm)
   1-octadec-11-enoyl-sn-glycerol 3-phosphate + H2O → Octadecenoate (n-C18:1) + Glycerol 3-phosphate + H+  (periplasm)

100. Phospholipase A1 (phosphatidylglycerol, n-C18:1) (periplasm)
   H2O + Phosphatidylglycerol (dioctadec-11-enoyl, n-C18:1) → Octadecenoate (n-C18:1) + H+ + 2-Acyl-sn-glycero-3-phosphoglycerol (n-C18:1)  (periplasm)

101. Phospholipase A2 (phosphatidylglycerol, n-C18:1) (periplasm)
   H2O + Phosphatidylglycerol (dioctadec-11-enoyl, n-C18:1) → Octadecenoate (n-C18:1) + H+ + 1-Acyl-sn-glycero-3-phosphoglycerol (n-C18:1)  (periplasm)

102. Lysophospholipase L1 (2-acylglycerophosphoglycerol, n-C18:1) (periplasm)
   1-Acyl-sn-glycero-3-phosphoglycerol (n-C18:1) + H2O → Octadecenoate (n-C18:1) + H+ + Glycerophosphoglycerol  (periplasm)

103. Diacylglycerol kinase (n-C14:0)
   1,2-Diacyl-sn-glycerol (ditetradecanoyl, n-C14:0) + ATP C10H12N5O13P3 → 1,2-ditetradecanoyl-sn-glycerol 3-phosphate + ADP C10H12N5O10P2 + H+  (cytosol)

104. Glycerophosphodiester phosphodiesterase (Glycerophosphocholine), EC 3.1.4.2, 3.1.4.46
   Sn-Glycero-3-phosphocholine + H2O → Choline C5H14NO + H+ + Glycerol 3-phosphate  (cytosol)

105. Glycerophosphodiester phosphodiesterase (Glycerophosphocholine), EC 3.1.4.2, 3.1.4.46
   Sn-Glycero-3-phosphocholine + H2O → Glycerol 3-phosphate + Choline C5H14NO + H+  (periplasm)

106. Glycerophosphodiester phosphodiesterase (Glycerophosphoserine), EC 3.1.4.46
   Glycerophosphoserine + H2O → Glycerol 3-phosphate + ser-L + H+  (periplasm)

107. Glycerophosphodiester phosphodiesterase (Glycerophosphoinositol), EC 3.1.4.44
   Sn-Glycero-3-phospho-1-inositol + H2O → H+ + Myo-Inositol + Glycerol 3-phosphate  (cytosol)

108. Glycerophosphodiester phosphodiesterase (Glycerophosphoinositol), EC 3.1.4.44
   Sn-Glycero-3-phospho-1-inositol + H2O → Glycerol 3-phosphate + Myo-Inositol + H+  (periplasm)

109. Lysophospholipase L1 (2-acylglycerophosphotidate, n-C12:0) (periplasm), EC 3.1.1.5
   1-dodecanoyl-sn-glycerol 3-phosphate + H2O → Glycerol 3-phosphate + Dodecanoate (n-C12:0) + H+  (periplasm)

110. Lysophospholipase L1 (2-acylglycerophosphotidate, n-C18:0) (periplasm), EC 3.1.1.5
   1-octadecanoyl-sn-glycerol 3-phosphate + H2O → Glycerol 3-phosphate + Octadecanoate (n-C18:0) + H+  (periplasm)

111. Lysophospholipase L1 (2-acylglycerophosphoethanolamine, n-C16:0) (periplasm)
   1-Acyl-sn-glycero-3-phosphoethanolamine (n-C16:0) + H2O → Hexadecanoate (n-C16:0) + H+ + Sn-Glycero-3-phosphoethanolamine  (periplasm)

112. Glycerophosphodiester phosphodiesterase (Glycerophosphoethanolamine), EC 3.1.4.2, 3.1.4.46
   Sn-Glycero-3-phosphoethanolamine + H2O → Ethanolamine + Glycerol 3-phosphate + H+  (periplasm)

113. Lysophospholipase L2 (2-acylglycerophosphotidate, n-C12:0), EC 3.1.1.5
   2-dodecanoyl-sn-glycerol 3-phosphate + H2O → Dodecanoate (n-C12:0) + 2 H+ + Glycerol 3-phosphate  (cytosol)

114. 2-acyl-glycerophospho-glycerol acyltransferase (n-C12:0)
   2-Acyl-sn-glycero-3-phosphoglycerol (n-C12:0) + ATP C10H12N5O13P3 + Dodecanoate (n-C12:0) → Phosphatidylglycerol (didodecanoyl, n-C12:0) + Diphosphate + AMP C10H12N5O7P  (cytosol)

115. Lysophospholipase L2 (2-acylglycerophosphotidate, n-C14:0), EC 3.1.1.5
   2-tetradecanoyl-sn-glycerol 3-phosphate + H2O → 2 H+ + Tetradecanoate (n-C14:0) + Glycerol 3-phosphate  (cytosol)

116. 2-acyl-glycerophospho-ethanolamine acyltransferase (n-C14:0)
   2-Acyl-sn-glycero-3-phosphoethanolamine (n-C14:0) + ATP C10H12N5O13P3 + Tetradecanoate (n-C14:0) → Phosphatidylethanolamine (ditetradecanoyl, n-C14:0) + Diphosphate + AMP C10H12N5O7P  (cytosol)

117. 2-acyl-glycerophospho-glycerol acyltransferase (n-C14:0)
   2-Acyl-sn-glycero-3-phosphoglycerol (n-C14:0) + ATP C10H12N5O13P3 + Tetradecanoate (n-C14:0) → Diphosphate + AMP C10H12N5O7P + Phosphatidylglycerol (ditetradecanoyl, n-C14:0)  (cytosol)

118. Lysophospholipase L2 (2-acylglycerophosphotidate, n-C14:1), EC 3.1.1.5
   2-tetradec-7-enoyl-sn-glycerol 3-phosphate + H2O → 2 H+ + Tetradecenoate (n-C14:1) + Glycerol 3-phosphate  (cytosol)

119. 2-acyl-glycerophospho-ethanolamine acyltransferase (n-C14:1)
   2-Acyl-sn-glycero-3-phosphoethanolamine (n-C14:1) + ATP C10H12N5O13P3 + Tetradecenoate (n-C14:1) → Diphosphate + AMP C10H12N5O7P + Phosphatidylethanolamine (ditetradec-7-enoyl, n-C14:1)  (cytosol)

120. 2-acyl-glycerophospho-glycerol acyltransferase (n-C14:1)
   2-Acyl-sn-glycero-3-phosphoglycerol (n-C14:1) + ATP C10H12N5O13P3 + Tetradecenoate (n-C14:1) → Diphosphate + AMP C10H12N5O7P + Phosphatidylglycerol (ditetradec-7-enoyl, n-C14:1)  (cytosol)

121. Lysophospholipase L2 (acyltransferase, 2-acyl-glycerophosphoethanolamine, n-C14:1)
   2-Acyl-sn-glycero-3-phosphoethanolamine (n-C14:1) + Phosphatidylglycerol (ditetradec-7-enoyl, n-C14:1) → Sn-Glycero-3-phosphoethanolamine + Acyl phosphatidylglycerol (n-C14:1)  (cytosol)

122. Lysophospholipase L2 (acyltransferase, 2-acyl-glycerophosphoglycerol, n-C14:1)
   2-Acyl-sn-glycero-3-phosphoglycerol (n-C14:1) + Phosphatidylglycerol (ditetradec-7-enoyl, n-C14:1) → Glycerophosphoglycerol + Acyl phosphatidylglycerol (n-C14:1)  (cytosol)

123. Lysophospholipase L2 (2-acylglycerophosphotidate, n-C16:0), EC 3.1.1.5
   2-hexadecanoyl-sn-glycerol 3-phosphate + H2O → 2 H+ + Hexadecanoate (n-C16:0) + Glycerol 3-phosphate  (cytosol)

124. 2-acyl-glycerophospho-ethanolamine acyltransferase (n-C16:0), EC 2.3.1.40
   2-Acyl-sn-glycero-3-phosphoethanolamine (n-C16:0) + ATP C10H12N5O13P3 + Hexadecanoate (n-C16:0) → Phosphatidylethanolamine (dihexadecanoyl, n-C16:0) + Diphosphate + AMP C10H12N5O7P  (cytosol)

125. 2-acyl-glycerophospho-glycerol acyltransferase (n-C16:0)
   2-Acyl-sn-glycero-3-phosphoglycerol (n-C16:0) + ATP C10H12N5O13P3 + Hexadecanoate (n-C16:0) → Phosphatidylglycerol (dihexadecanoyl, n-C16:0) + Diphosphate + AMP C10H12N5O7P  (cytosol)

126. Lysophospholipase L2 (acyltransferase, 2-acyl-glycerophosphoethanolamine, n-C16:0)
   2-Acyl-sn-glycero-3-phosphoethanolamine (n-C16:0) + Phosphatidylglycerol (dihexadecanoyl, n-C16:0) → Sn-Glycero-3-phosphoethanolamine + Acyl phosphatidylglycerol (n-C16:0)  (cytosol)

127. Lysophospholipase L2 (acyltransferase, 2-acyl-glycerophosphoglycerol, n-C16:0)
   2-Acyl-sn-glycero-3-phosphoglycerol (n-C16:0) + Phosphatidylglycerol (dihexadecanoyl, n-C16:0) → Glycerophosphoglycerol + Acyl phosphatidylglycerol (n-C16:0)  (cytosol)

128. Lysophospholipase L2 (2-acylglycerophosphotidate, n-C16:1)
   2-hexadec-9-enoyl-sn-glycerol 3-phosphate + H2O → 2 H+ + Hexadecenoate (n-C16:1) + Glycerol 3-phosphate  (cytosol)

129. 2-acyl-glycerophospho-glycerol acyltransferase (n-C16:1)
   2-Acyl-sn-glycero-3-phosphoglycerol (n-C16:1) + ATP C10H12N5O13P3 + Hexadecenoate (n-C16:1) → Diphosphate + AMP C10H12N5O7P + Phosphatidylglycerol (dihexadec-9-enoyl, n-C16:1)  (cytosol)

130. Lysophospholipase L2 (2-acylglycerophosphotidate, n-C18:1)
   2-octadec-11-enoyl-sn-glycerol 3-phosphate + H2O → 2 H+ + Octadecenoate (n-C18:1) + Glycerol 3-phosphate  (cytosol)

131. 2-acyl-glycerophospho-ethanolamine acyltransferase (n-C18:1)
   2-Acyl-sn-glycero-3-phosphoethanolamine (n-C18:1) + ATP C10H12N5O13P3 + Octadecenoate (n-C18:1) → Phosphatidylethanolamine (dioctadec-11-enoyl, n-C18:1) + Diphosphate + AMP C10H12N5O7P  (cytosol)

132. Cyclopropane fatty acid synthase (Phosphatidylethanolamine, n-C18:0), EC 2.1.1.79
   2 S-Adenosyl-L-methionine + Phosphatidylethanolamine (dioctadec-11-enoyl, n-C18:1) → Cyclopropane phosphatidylethanolamine (dioctadec-11,12-cyclo-anoyl, n-C18:0 cyclo) + 2 H+ + 2 S-Adenosyl-L-homocysteine  (cytosol)

133. 2-acyl-glycerophospho-glycerol acyltransferase (n-C18:1)
   2-Acyl-sn-glycero-3-phosphoglycerol (n-C18:1) + ATP C10H12N5O13P3 + Octadecenoate (n-C18:1) → Diphosphate + Phosphatidylglycerol (dioctadec-11-enoyl, n-C18:1) + AMP C10H12N5O7P  (cytosol)

134. Lysophospholipase L2 (2-acylglycerophosphoethanolamine, n-C14:1)
   2-Acyl-sn-glycero-3-phosphoethanolamine (n-C14:1) + H2O → Sn-Glycero-3-phosphoethanolamine + H+ + Tetradecenoate (n-C14:1)  (cytosol)

135. Lysophospholipase L2 (2-acylglycerophosphoethanolamine, n-C16:0), EC 3.1.1.5
   2-Acyl-sn-glycero-3-phosphoethanolamine (n-C16:0) + H2O → Sn-Glycero-3-phosphoethanolamine + H+ + Hexadecanoate (n-C16:0)  (cytosol)

136. Lysophospholipase L2 (2-acylglycerophosphoethanolamine, n-C16:1)
   2-Acyl-sn-glycero-3-phosphoethanolamine (n-C16:1) + H2O → Sn-Glycero-3-phosphoethanolamine + H+ + Hexadecenoate (n-C16:1)  (cytosol)

137. Lysophospholipase L2 (2-acylglycerophosphoglycerol, n-C12:0)
   2-Acyl-sn-glycero-3-phosphoglycerol (n-C12:0) + H2O → Dodecanoate (n-C12:0) + H+ + Glycerophosphoglycerol  (cytosol)

138. Lysophospholipase L2 (2-acylglycerophosphoglycerol, n-C16:0)
   2-Acyl-sn-glycero-3-phosphoglycerol (n-C16:0) + H2O → H+ + Glycerophosphoglycerol + Hexadecanoate (n-C16:0)  (cytosol)

139. Lysophospholipase L2 (2-acylglycerophosphoglycerol, n-C16:1)
   2-Acyl-sn-glycero-3-phosphoglycerol (n-C16:1) + H2O → H+ + Hexadecenoate (n-C16:1) + Glycerophosphoglycerol  (cytosol)

140. Lysophospholipase L2 (2-acylglycerophosphoglycerol, n-C18:0)
   2-Acyl-sn-glycero-3-phosphoglycerol (n-C18:0) + H2O → H+ + Octadecanoate (n-C18:0) + Glycerophosphoglycerol  (cytosol)

141. 2-acyl-glycerophospho-ethanolamine acyltransferase (n-C18:0), EC 2.3.1.40
   2-Acyl-sn-glycero-3-phosphoethanolamine (n-C18:0) + ATP C10H12N5O13P3 + Octadecanoate (n-C18:0) → Phosphatidylethanolamine (dioctadecanoyl, n-C18:0) + Diphosphate + AMP C10H12N5O7P  (cytosol)

142. 2-acyl-glycerophospho-glycerol acyltransferase (n-C18:0)
   2-Acyl-sn-glycero-3-phosphoglycerol (n-C18:0) + ATP C10H12N5O13P3 + Octadecanoate (n-C18:0) → Phosphatidylglycerol (dioctadecanoyl, n-C18:0) + Diphosphate + AMP C10H12N5O7P  (cytosol)

143. Lysophospholipase L2 (acyltransferase, 2-acyl-glycerophosphoethanolamine, n-C18:0)
   2-Acyl-sn-glycero-3-phosphoethanolamine (n-C18:0) + Phosphatidylglycerol (dioctadecanoyl, n-C18:0) → Sn-Glycero-3-phosphoethanolamine + Acyl phosphatidylglycerol (n-C18:0)  (cytosol)

144. Lysophospholipase L2 (acyltransferase, 2-acyl-glycerophosphoglycerol, n-C18:0)
   2-Acyl-sn-glycero-3-phosphoglycerol (n-C18:0) + Phosphatidylglycerol (dioctadecanoyl, n-C18:0) → Glycerophosphoglycerol + Acyl phosphatidylglycerol (n-C18:0)  (cytosol)

145. Lysophospholipase L2 (2-acylglycerophosphoglycerol, n-C18:1)
   2-Acyl-sn-glycero-3-phosphoglycerol (n-C18:1) + H2O → H+ + Glycerophosphoglycerol + Octadecenoate (n-C18:1)  (cytosol)

146. Phosphatidate phosphatase (periplasmic, n-C14:0)
   H2O + 1,2-ditetradecanoyl-sn-glycerol 3-phosphate → 1,2-Diacyl-sn-glycerol (ditetradecanoyl, n-C14:0) + Phosphate  (periplasm)

147. Phosphatidylglycerol phosphate phosphatase (periplasm, n-C14:0), EC 3.1.3.27
   H2O + Phosphatidylglycerophosphate (didodecanoyl, n-C12:0) → Phosphatidylglycerol (didodecanoyl, n-C12:0) + Phosphate  (periplasm)

148. Phosphatidylglycerol phosphate phosphatase (periplasm, n-C14:0)
   H2O + Phosphatidylglycerophosphate (ditetradecanoyl, n-C14:0) → Phosphatidylglycerol (ditetradecanoyl, n-C14:0) + Phosphate  (periplasm)

149. Phospholipase A1 (phosphatidylglycerol, n-C14:0) (periplasm)
   H2O + Phosphatidylglycerol (ditetradecanoyl, n-C14:0) → 2-Acyl-sn-glycero-3-phosphoglycerol (n-C14:0) + Tetradecanoate (n-C14:0) + H+  (periplasm)

150. Phospholipase A2 (phosphatidylglycerol, n-C14:0) (periplasm)
   H2O + Phosphatidylglycerol (ditetradecanoyl, n-C14:0) → Tetradecanoate (n-C14:0) + H+ + 1-Acyl-sn-glycero-3-phosphoglycerol (n-C14:0)  (periplasm)

151. Lysophospholipase L1 (2-acylglycerophosphoglycerol, n-C14:0) (periplasm)
   1-Acyl-sn-glycero-3-phosphoglycerol (n-C14:0) + H2O → Tetradecanoate (n-C14:0) + H+ + Glycerophosphoglycerol  (periplasm)

152. Phosphatidylglycerol phosphate phosphatase (n-C14:1)
   H2O + Phosphatidylglycerophosphate (ditetradec-7-enoyl, n-C14:1) → Phosphate + Phosphatidylglycerol (ditetradec-7-enoyl, n-C14:1)  (cytosol)

153. Phosphatidylglycerol phosphate phosphatase (periplasm, n-C14:1)
   H2O + Phosphatidylglycerophosphate (ditetradec-7-enoyl, n-C14:1) → Phosphatidylglycerol (ditetradec-7-enoyl, n-C14:1) + Phosphate  (periplasm)

154. Phosphatidylglycerol phosphate phosphatase (periplasm, n-C16:0), EC 3.1.3.27
   H2O + Phosphatidylglycerophosphate (dihexadecanoyl, n-C16:0) → Phosphate + Phosphatidylglycerol (dihexadecanoyl, n-C16:0)  (periplasm)

155. Phosphatidylglycerol phosphate phosphatase (periplasm, n-C16:1), EC 3.1.3.27
   H2O + Phosphatidylglycerophosphate (dihexadec-9-enoyl, n-C16:1) → Phosphatidylglycerol (dihexadec-9-enoyl, n-C16:1) + Phosphate  (periplasm)

156. Phosphatidylglycerol phosphate phosphatase (n-C18:0), EC 3.1.3.27
   H2O + Phosphatidylglycerophosphate (dioctadecanoyl, n-C18:0) → Phosphatidylglycerol (dioctadecanoyl, n-C18:0) + Phosphate  (cytosol)

157. Phosphatidylglycerol phosphate phosphatase (periplasm, n-C18:1), EC 3.1.3.27
   H2O + Phosphatidylglycerophosphate (dioctadec-11-enoyl, n-C18:1) → Phosphatidylglycerol (dioctadec-11-enoyl, n-C18:1) + Phosphate  (periplasm)

158. Phospholipase A1 (phosphatidate, n-C14:0) (periplasm), EC 3.1.1.32
   H2O + 1,2-ditetradecanoyl-sn-glycerol 3-phosphate → Tetradecanoate (n-C14:0) + 2-tetradecanoyl-sn-glycerol 3-phosphate  (periplasm)

159. Phospholipase A1 (phosphatidylethanolamine, n-C14:0) (periplasm)
   H2O + Phosphatidylethanolamine (ditetradecanoyl, n-C14:0) → Tetradecanoate (n-C14:0) + 2-Acyl-sn-glycero-3-phosphoethanolamine (n-C14:0) + H+  (periplasm)

160. Phospholipase A1 (phosphatidylethanolamine, n-C14:1) (periplasm)
   H2O + Phosphatidylethanolamine (ditetradec-7-enoyl, n-C14:1) → Tetradecenoate (n-C14:1) + 2-Acyl-sn-glycero-3-phosphoethanolamine (n-C14:1) + H+  (periplasm)

161. Phospholipase A1 (phosphatidylethanolamine, n-C16:0) (periplasm), EC 3.1.1.32
   H2O + Phosphatidylethanolamine (dihexadecanoyl, n-C16:0) → 2-Acyl-sn-glycero-3-phosphoethanolamine (n-C16:0) + Hexadecanoate (n-C16:0) + H+  (periplasm)

162. Phospholipase A1 (phosphatidylethanolamine, n-C16:1) (periplasm)
   H2O + Phosphatidylethanolamine (dihexadec-9enoyl, n-C16:1) → 2-Acyl-sn-glycero-3-phosphoethanolamine (n-C16:1) + Hexadecenoate (n-C16:1) + H+  (periplasm)

163. Phospholipase A1 (phosphatidylethanolamine, n-C18:0) (periplasm), EC 3.1.1.32
   H2O + Phosphatidylethanolamine (dioctadecanoyl, n-C18:0) → 2-Acyl-sn-glycero-3-phosphoethanolamine (n-C18:0) + Octadecanoate (n-C18:0) + H+  (periplasm)

164. Phospholipase A1 (phosphatidylethanolamine, n-C18:1) (periplasm)
   H2O + Phosphatidylethanolamine (dioctadec-11-enoyl, n-C18:1) → Octadecenoate (n-C18:1) + 2-Acyl-sn-glycero-3-phosphoethanolamine (n-C18:1) + H+  (periplasm)

165. Phospholipase A2 (phosphatidate, n-C14:0) (periplasm), EC 3.1.1.4
   H2O + 1,2-ditetradecanoyl-sn-glycerol 3-phosphate → Tetradecanoate (n-C14:0) + 1-tetradecanoyl-sn-glycerol 3-phosphate + H+  (periplasm)

166. Lysophospholipase L1 (2-acylglycerophosphotidate, n-C14:0) (periplasm), EC 3.1.1.5
   1-tetradecanoyl-sn-glycerol 3-phosphate + H2O → Tetradecanoate (n-C14:0) + Glycerol 3-phosphate + H+  (periplasm)

167. Phospholipase A2 (phosphatidylethanolamine, n-C12:0) (periplasm)
   H2O + Phosphatidylethanolamine (didodecanoyl, n-C12:0) → Dodecanoate (n-C12:0) + 1-Acyl-sn-glycero-3-phosphoethanolamine (n-C12:0) + H+  (periplasm)

168. Lysophospholipase L1 (2-acylglycerophosphoethanolamine, n-C12:0) (periplasm)
   1-Acyl-sn-glycero-3-phosphoethanolamine (n-C12:0) + H2O → Dodecanoate (n-C12:0) + H+ + Sn-Glycero-3-phosphoethanolamine  (periplasm)

169. Phospholipase A2 (phosphatidylethanolamine, n-C14:0) (periplasm)
   H2O + Phosphatidylethanolamine (ditetradecanoyl, n-C14:0) → Tetradecanoate (n-C14:0) + 1-Acyl-sn-glycero-3-phosphoethanolamine (n-C14:0) + H+  (periplasm)

170. Lysophospholipase L1 (2-acylglycerophosphoethanolamine, n-C14:0) (periplasm)
   1-Acyl-sn-glycero-3-phosphoethanolamine (n-C14:0) + H2O → Tetradecanoate (n-C14:0) + H+ + Sn-Glycero-3-phosphoethanolamine  (periplasm)

171. Phospholipase A2 (phosphatidylethanolamine, n-C14:1) (periplasm)
   H2O + Phosphatidylethanolamine (ditetradec-7-enoyl, n-C14:1) → 1-Acyl-sn-glycero-3-phosphoethanolamine (n-C14:1) + Tetradecenoate (n-C14:1) + H+  (periplasm)

172. Lysophospholipase L1 (2-acylglycerophosphoethanolamine, n-C14:1) (periplasm)
   1-Acyl-sn-glycero-3-phosphoethanolamine (n-C14:1) + H2O → Tetradecenoate (n-C14:1) + H+ + Sn-Glycero-3-phosphoethanolamine  (periplasm)

173. Phospholipase A2 (phosphatidylethanolamine, n-C16:1) (periplasm)
   H2O + Phosphatidylethanolamine (dihexadec-9enoyl, n-C16:1) → 1-Acyl-sn-glycero-3-phosphoethanolamine (n-C16:1) + Hexadecenoate (n-C16:1) + H+  (periplasm)

174. Lysophospholipase L1 (2-acylglycerophosphoethanolamine, n-C16:1) (periplasm)
   1-Acyl-sn-glycero-3-phosphoethanolamine (n-C16:1) + H2O → Hexadecenoate (n-C16:1) + H+ + Sn-Glycero-3-phosphoethanolamine  (periplasm)

175. Phospholipase A2 (phosphatidylethanolamine, n-C18:0) (periplasm)
   H2O + Phosphatidylethanolamine (dioctadecanoyl, n-C18:0) → 1-Acyl-sn-glycero-3-phosphoethanolamine (n-C18:0) + Octadecanoate (n-C18:0) + H+  (periplasm)

176. Lysophospholipase L1 (2-acylglycerophosphoethanolamine, n-C18:0) (periplasm)
   1-Acyl-sn-glycero-3-phosphoethanolamine (n-C18:0) + H2O → Octadecanoate (n-C18:0) + H+ + Sn-Glycero-3-phosphoethanolamine  (periplasm)

177. Phospholipase A2 (phosphatidylethanolamine, n-C18:1) (periplasm)
   H2O + Phosphatidylethanolamine (dioctadec-11-enoyl, n-C18:1) → Octadecenoate (n-C18:1) + 1-Acyl-sn-glycero-3-phosphoethanolamine (n-C18:1) + H+  (periplasm)

178. Lysophospholipase L1 (2-acylglycerophosphoethanolamine, n-C18:1) (periplasm)
   1-Acyl-sn-glycero-3-phosphoethanolamine (n-C18:1) + H2O → Octadecenoate (n-C18:1) + H+ + Sn-Glycero-3-phosphoethanolamine  (periplasm)

179. Phosphatidylserine syntase (n-C16:0), EC 2.7.8.8
   CDP-1,2-dihexadecanoylglycerol + ser-L → Phosphatidylserine (dihexadecanoyl, n-C16:0) + H+ + CMP C9H12N3O8P  (cytosol)

180. Phosphatidylserine decarboxylase (n-C16:0), EC 4.1.1.65
   H+ + Phosphatidylserine (dihexadecanoyl, n-C16:0) → CO2 + Phosphatidylethanolamine (dihexadecanoyl, n-C16:0)  (cytosol)

181. Phosphatidylserine syntase (n-C18:1), EC 2.7.8.8
   CDP-1,2-dioctadec-11-enoylglycerol + ser-L → H+ + Phosphatidylserine (dioctadec-11-enoyl, n-C18:1) + CMP C9H12N3O8P  (cytosol)

182. Phosphatidylserine decarboxylase (n-C18:1), EC 4.1.1.65
   H+ + Phosphatidylserine (dioctadec-11-enoyl, n-C18:1) → CO2 + Phosphatidylethanolamine (dioctadec-11-enoyl, n-C18:1)  (cytosol)

183. CDP-Diacylglycerol pyrophostatase (n-C12:0), EC 3.6.1.26
   CDP-1,2-didodecanoylglycerol + H2O → 2 H+ + 1,2-didodecanoyl-sn-glycerol 3-phosphate + CMP C9H12N3O8P  (cytosol)

184. CDP-diacylglycerol synthetase (n-C12:0), EC 2.7.7.41
   CTP C9H12N3O14P3 + H+ + 1,2-didodecanoyl-sn-glycerol 3-phosphate → CDP-1,2-didodecanoylglycerol + Diphosphate  (cytosol)

185. Phosphatidylserine syntase (n-C12:0), EC 2.7.8.8
   CDP-1,2-didodecanoylglycerol + ser-L → H+ + Phosphatidylserine (didodecanoyl, n-C12:0) + CMP C9H12N3O8P  (cytosol)

186. Phosphatidylserine decarboxylase (n-C12:0), EC 4.1.1.65
   H+ + Phosphatidylserine (didodecanoyl, n-C12:0) → CO2 + Phosphatidylethanolamine (didodecanoyl, n-C12:0)  (cytosol)

187. Phosphatidate phosphatase (n-C12:0)
   H2O + 1,2-didodecanoyl-sn-glycerol 3-phosphate → 1,2-Diacyl-sn-glycerol (didodecanoyl, n-C12:0) + Phosphate  (cytosol)

188. Diacylglycerol kinase (n-C12:0)
   1,2-Diacyl-sn-glycerol (didodecanoyl, n-C12:0) + ATP C10H12N5O13P3 → ADP C10H12N5O10P2 + H+ + 1,2-didodecanoyl-sn-glycerol 3-phosphate  (cytosol)

Subsystem: Glycerophospholipid metabolism